Phosphatidylcholine biosynthesis PC(16:1(11Z)/20:1(13Z)) (PW002939)

Organism: Saccharomyces cerevisiae S288C
Source: YMDB

Reactions of these enzymes among the pathway's metabolites:
1. PE(16:1(11Z)/20:1(13Z)) + S-Adenosyl-L-methionine => PE-NMe(16:1(11Z)/20:1(13Z)) + hydron + S-Adenosylhomocysteine; enzyme: Phosphatidylethanolamine N-methyltransferase (PEM1)
2. PE-NMe(16:1(11Z)/20:1(13Z)) + S-Adenosyl-L-methionine => PE-NMe2(16:1(11Z)/20:1(13Z)) + S-Adenosylhomocysteine + hydron; enzyme: Methylene-fatty-acyl-phospholipid synthase (OPI3)
3. PE-NMe2(16:1(11Z)/20:1(13Z)) + S-Adenosylmethionine => S-Adenosylhomocysteine + Hydrogen Ion + PC(16:1(11Z)/20:1(13Z)); enzyme: Methylene-fatty-acyl-phospholipid synthase (OPI3)
4. PE-NMe(16:1(11Z)/20:1(13Z)) + S-Adenosylmethionine => PE-NMe2(16:1(11Z)/20:1(13Z)) + S-Adenosylhomocysteine + Hydrogen Ion; enzyme: Methylene-fatty-acyl-phospholipid synthase (OPI3)
5. PE(16:1(11Z)/20:1(13Z)) + S-Adenosylmethionine => PE-NMe(16:1(11Z)/20:1(13Z)) + Hydrogen Ion + S-Adenosylhomocysteine; enzyme: Phosphatidylethanolamine N-methyltransferase (PEM1)

Proteins:
Phosphatidylethanolamine N-methyltransferase (PEM1, YGR157W, P05374); Methylene-fatty-acyl-phospholipid synthase (OPI3, YJR073C, P05375)

Metabolites:
S-Adenosylhomocysteine; S-Adenosylmethionine; S-Adenosyl-L-methionine; hydron; PA(16:0/16:1(9Z)); PC(16:1(11Z)/20:1(13Z)); PE-NMe2(16:1(11Z)/20:1(13Z)); PE-NMe(16:1(11Z)/20:1(13Z)); PE(16:1(11Z)/20:1(13Z))